Biosynthesis of secondary metabolites - Neoundibacterium parvum (part 1 of 3)
KEGG pathway upv01110
Organism: Neoundibacterium parvum (Prokaryotes > Bacteria > Betaproteobacteria > Neoundibacterium)
Genes are placed on KEGG's reference pathway by orthology. The organism may not use every step.
Class: Pathway map

[Valine/isoleucine biosynthesis, pyruvate => valine / 2-oxobutanoate => isoleucine (module M00019, complete in this genome)]
1. Pyruvate <=> (S)-2-Acetolactate. (S)-2-Acetolactate + CO2 <=> 2 Pyruvate (R00226, EC 2.2.1.6). Catalysed by acetolactate synthase I/II/III large subunit: EJN92_12715, EJN92_20785; acetolactate synthase I/III small subunit: ilvN (EJN92_20780).
2. (S)-2-Acetolactate <=> 3-Hydroxy-3-methyl-2-oxobutanoic acid (R05071, EC 1.1.1.86). Catalysed by ketol-acid reductoisomerase: ilvC (EJN92_20775).
3. 3-Hydroxy-3-methyl-2-oxobutanoic acid <=> (R)-2,3-Dihydroxy-3-methylbutanoate. (R)-2,3-Dihydroxy-3-methylbutanoate + NADP+ <=> 3-Hydroxy-3-methyl-2-oxobutanoic acid + NADPH + H+ (R04440, EC 1.1.1.86). Catalysed by ketol-acid reductoisomerase: ilvC.
  Alternative to steps 2-3: (S)-2-Acetolactate => (R)-2,3-Dihydroxy-3-methylbutanoate. (R)-2,3-Dihydroxy-3-methylbutanoate + NADP+ <=> (S)-2-Acetolactate + NADPH + H+ (R04439, EC 1.1.1.86). Catalysed by ketol-acid reductoisomerase: ilvC.
4. (R)-2,3-Dihydroxy-3-methylbutanoate <=> 3-Methyl-2-oxobutanoic acid. (R)-2,3-Dihydroxy-3-methylbutanoate <=> 3-Methyl-2-oxobutanoic acid + H2O (R04441, EC 4.2.1.9). Catalysed by dihydroxy-acid dehydratase: EJN92_03660.
5. 3-Methyl-2-oxobutanoic acid <=> L-Valine. L-Valine + 2-Oxoglutarate <=> 3-Methyl-2-oxobutanoic acid + L-Glutamate (R01214, EC 2.6.1.42). Catalysed by branched-chain amino acid aminotransferase: EJN92_01745.
6. New starting compound: 2-Oxobutanoate <=> (S)-2-Aceto-2-hydroxybutanoate. Pyruvate + 2-Oxobutanoate <=> (S)-2-Aceto-2-hydroxybutanoate + CO2 (R08648, EC 2.2.1.6). Catalysed by acetolactate synthase I/II/III large subunit: EJN92_12715, EJN92_20785; acetolactate synthase I/III small subunit: ilvN.
7. (S)-2-Aceto-2-hydroxybutanoate <=> (R)-3-Hydroxy-3-methyl-2-oxopentanoate (R05069, EC 1.1.1.86). Catalysed by ketol-acid reductoisomerase: ilvC.
8. (R)-3-Hydroxy-3-methyl-2-oxopentanoate <=> (R)-2,3-Dihydroxy-3-methylpentanoate. (R)-2,3-Dihydroxy-3-methylpentanoate + NADP+ <=> (R)-3-Hydroxy-3-methyl-2-oxopentanoate + NADPH + H+ (R05068, EC 1.1.1.86). Catalysed by ketol-acid reductoisomerase: ilvC.
9. (R)-2,3-Dihydroxy-3-methylpentanoate <=> (S)-3-Methyl-2-oxopentanoic acid. (R)-2,3-Dihydroxy-3-methylpentanoate <=> (S)-3-Methyl-2-oxopentanoic acid + H2O (R05070, EC 4.2.1.9). Catalysed by dihydroxy-acid dehydratase: EJN92_03660.
10. (S)-3-Methyl-2-oxopentanoic acid <=> L-Isoleucine. L-Isoleucine + 2-Oxoglutarate <=> (S)-3-Methyl-2-oxopentanoic acid + L-Glutamate (R02199, EC 2.6.1.42). Catalysed by branched-chain amino acid aminotransferase: EJN92_01745.

[Histidine biosynthesis, PRPP => histidine (module M00026, complete in this genome)]
1. 5-Phospho-alpha-D-ribose 1-diphosphate <=> 1-(5-Phospho-D-ribosyl)-ATP. 1-(5-Phospho-D-ribosyl)-ATP + Diphosphate <=> ATP + 5-Phospho-alpha-D-ribose 1-diphosphate (R01071, EC 2.4.2.17). Catalysed by ATP phosphoribosyltransferase: EJN92_12160; ATP phosphoribosyltransferase regulatory subunit: EJN92_00530.
2. 1-(5-Phospho-D-ribosyl)-ATP <=> Phosphoribosyl-AMP. 1-(5-Phospho-D-ribosyl)-ATP + H2O <=> Phosphoribosyl-AMP + Diphosphate (R04035, EC 3.6.1.31). Catalysed by phosphoribosyl-ATP pyrophosphohydrolase: EJN92_12205.
3. Phosphoribosyl-AMP <=> 5-(5-Phospho-D-ribosylaminoformimino)-1-(5-phosphoribosyl)-imidazole-4-carboxamide. Phosphoribosyl-AMP + H2O <=> 5-(5-Phospho-D-ribosylaminoformimino)-1-(5-phosphoribosyl)-imidazole-4-carboxamide (R04037, EC 3.5.4.19). Catalysed by phosphoribosyl-AMP cyclohydrolase: hisI (EJN92_12200).
4. 5-(5-Phospho-D-ribosylaminoformimino)-1-(5-phosphoribosyl)-imidazole-4-carboxamide <=> N-(5'-Phospho-D-1'-ribulosylformimino)-5-amino-1-(5''-phospho-D-ribosyl)-4-imidazolecarboxamide (R04640, EC 5.3.1.16). Catalysed by phosphoribosylformimino-5-aminoimidazole carboxamide ribotide isomerase: hisA (EJN92_12190).
5. N-(5'-Phospho-D-1'-ribulosylformimino)-5-amino-1-(5''-phospho-D-ribosyl)-4-imidazolecarboxamide <=> D-erythro-1-(Imidazol-4-yl)glycerol 3-phosphate. N-(5'-Phospho-D-1'-ribulosylformimino)-5-amino-1-(5''-phospho-D-ribosyl)-4-imidazolecarboxamide + L-Glutamine <=> D-erythro-1-(Imidazol-4-yl)glycerol 3-phosphate + 1-(5'-Phosphoribosyl)-5-amino-4-imidazolecarboxamide + L-Glutamate (R04558, EC 4.3.2.10). Catalysed by imidazole glycerol-phosphate synthase subunit HisF: hisF (EJN92_12195); imidazole glycerol-phosphate synthase subunit HisH: hisH (EJN92_12185).
6. D-erythro-1-(Imidazol-4-yl)glycerol 3-phosphate <=> 3-(Imidazol-4-yl)-2-oxopropyl phosphate. D-erythro-1-(Imidazol-4-yl)glycerol 3-phosphate <=> 3-(Imidazol-4-yl)-2-oxopropyl phosphate + H2O (R03457, EC 4.2.1.19). Catalysed by imidazoleglycerol-phosphate dehydratase: hisB (EJN92_12180).
7. 3-(Imidazol-4-yl)-2-oxopropyl phosphate <=> L-Histidinol phosphate. L-Histidinol phosphate + 2-Oxoglutarate <=> 3-(Imidazol-4-yl)-2-oxopropyl phosphate + L-Glutamate (R03243, EC 2.6.1.9). Catalysed by histidinol-phosphate aminotransferase: EJN92_12175.
8. L-Histidinol phosphate <=> L-Histidinol. L-Histidinol phosphate + H2O <=> L-Histidinol + Orthophosphate (R03013, EC 3.1.3.15). Catalysed by histidinol-phosphatase: EJN92_15040.
9. L-Histidinol <=> L-Histidinal. L-Histidinol + NAD+ <=> L-Histidinal + NADH + H+ (R03012, EC 1.1.1.23). Catalysed by histidinol dehydrogenase: hisD (EJN92_12165).
10. L-Histidinal <=> L-Histidine. L-Histidinal + H2O + NAD+ <=> L-Histidine + NADH + H+ (R01163, EC 1.1.1.23). Catalysed by histidinol dehydrogenase: hisD.

[Heme biosynthesis, plants and bacteria, glutamate => heme (module M00121, complete in this genome)]
1. L-Glutamate <=> L-Glutamyl-tRNA(Glu). tRNA(Glu) + L-Glutamate + ATP <=> L-Glutamyl-tRNA(Glu) + Diphosphate + AMP (R05578, EC 6.1.1.17). Catalysed by glutamyl-tRNA synthetase: EJN92_14405.
2. L-Glutamyl-tRNA(Glu) <=> (S)-4-Amino-5-oxopentanoate. L-Glutamyl-tRNA(Glu) + NADPH + H+ <=> (S)-4-Amino-5-oxopentanoate + tRNA(Glu) + NADP+ (R04109, EC 1.2.1.70). Catalysed by glutamyl-tRNA reductase: EJN92_12350.
3. (S)-4-Amino-5-oxopentanoate <=> 5-Aminolevulinate. 5-Aminolevulinate <=> (S)-4-Amino-5-oxopentanoate (R02272, EC 5.4.3.8). Catalysed by glutamate-1-semialdehyde 2,1-aminomutase: hemL (EJN92_14650), EJN92_20305.
4. 5-Aminolevulinate <=> Porphobilinogen. 2 5-Aminolevulinate <=> Porphobilinogen + 2 H2O (R00036, EC 4.2.1.24). Catalysed by porphobilinogen synthase: hemB (EJN92_05805).
5. Porphobilinogen <=> Hydroxymethylbilane. 4 Porphobilinogen + H2O <=> Hydroxymethylbilane + 4 Ammonia (R00084, EC 2.5.1.61). Catalysed by hydroxymethylbilane synthase: EJN92_18335.
6. Hydroxymethylbilane <=> Uroporphyrinogen III. Hydroxymethylbilane <=> Uroporphyrinogen III + H2O (R03165, EC 4.2.1.75). Catalysed by uroporphyrinogen-III synthase: EJN92_18340.
7. Uroporphyrinogen III <=> Coproporphyrinogen III. Uroporphyrinogen III <=> Coproporphyrinogen III + 4 CO2 (R03197, EC 4.1.1.37). Catalysed by uroporphyrinogen decarboxylase: EJN92_08900.
8. Coproporphyrinogen III <=> Protoporphyrinogen IX. Coproporphyrinogen III + Oxygen <=> Protoporphyrinogen IX + 2 CO2 + 2 H2O (R03220, EC 1.3.3.3). Catalysed by coproporphyrinogen III oxidase: EJN92_03700. Alternatively: Coproporphyrinogen III + 2 S-Adenosyl-L-methionine <=> Protoporphyrinogen IX + 2 CO2 + 2 L-Methionine + 2 5'-Deoxyadenosine (R06895, EC 1.3.98.3). Catalysed by oxygen-independent coproporphyrinogen III oxidase: hemN (EJN92_10605).
9. Protoporphyrinogen IX => Protoporphyrin. Protoporphyrinogen IX + 3 Acceptor <=> Protoporphyrin + 3 Reduced acceptor (R12605, EC 1.3.99.-). Catalysed by protoporphyrinogen IX oxidase: EJN92_14805.
10. Protoporphyrin <=> Heme. Protoporphyrin + Fe2+ <=> Heme + 2 H+ (R00310, EC 4.98.1.1). Catalysed by protoporphyrin/coproporphyrin ferrochelatase: EJN92_14730.

[Riboflavin biosynthesis, plants and bacteria, GTP => riboflavin/FMN/FAD (module M00125, complete in this genome)]
1. GTP <=> 2,5-Diamino-6-(5-phospho-D-ribosylamino)pyrimidin-4(3H)-one. GTP + 4 H2O <=> Formate + 2,5-Diamino-6-(5-phospho-D-ribosylamino)pyrimidin-4(3H)-one + 2 Orthophosphate (R00425, EC 3.5.4.25). Catalysed by GTP cyclohydrolase II: ribA (EJN92_03655); 3,4-dihydroxy 2-butanone 4-phosphate synthase / GTP cyclohydrolase II: ribB (EJN92_19380).
2. 2,5-Diamino-6-(5-phospho-D-ribosylamino)pyrimidin-4(3H)-one <=> 5-Amino-6-(5'-phosphoribosylamino)uracil. 2,5-Diamino-6-(5-phospho-D-ribosylamino)pyrimidin-4(3H)-one + H2O <=> 5-Amino-6-(5'-phosphoribosylamino)uracil + Ammonia (R03459, EC 3.5.4.26). Catalysed by diaminohydroxyphosphoribosylaminopyrimidine deaminase / 5-amino-6-(5-phosphoribosylamino)uracil reductase: ribD (EJN92_14330).
3. 5-Amino-6-(5'-phosphoribosylamino)uracil <=> 5-Amino-6-(5'-phospho-D-ribitylamino)uracil. 5-Amino-6-(5'-phospho-D-ribitylamino)uracil + NADP+ <=> 5-Amino-6-(5'-phosphoribosylamino)uracil + NADPH + H+ (R03458, EC 1.1.1.193). Catalysed by diaminohydroxyphosphoribosylaminopyrimidine deaminase / 5-amino-6-(5-phosphoribosylamino)uracil reductase: ribD.
4. 5-Amino-6-(5'-phospho-D-ribitylamino)uracil <=> 5-Amino-6-(1-D-ribitylamino)uracil. 5-Amino-6-(5'-phospho-D-ribitylamino)uracil + H2O <=> 5-Amino-6-(1-D-ribitylamino)uracil + Orthophosphate (R07280, EC 3.1.3.104). Catalysed by FMN hydrolase / 5-amino-6-(5-phospho-D-ribitylamino)uracil phosphatase: EJN92_14745.
5. New starting compound: D-Ribulose 5-phosphate <=> L-3,4-Dihydroxybutan-2-one 4-phosphate. D-Ribulose 5-phosphate <=> L-3,4-Dihydroxybutan-2-one 4-phosphate + Formate (R07281, EC 4.1.99.12). Catalysed by 3,4-dihydroxy 2-butanone 4-phosphate synthase: ribB (EJN92_03100); 3,4-dihydroxy 2-butanone 4-phosphate synthase / GTP cyclohydrolase II: ribB.
6. 5-Amino-6-(1-D-ribitylamino)uracil + L-3,4-Dihydroxybutan-2-one 4-phosphate <=> 6,7-Dimethyl-8-(D-ribityl)lumazine. 5-Amino-6-(1-D-ribitylamino)uracil + L-3,4-Dihydroxybutan-2-one 4-phosphate <=> 6,7-Dimethyl-8-(D-ribityl)lumazine + 2 H2O + Orthophosphate (R04457, EC 2.5.1.78). Catalysed by 6,7-dimethyl-8-ribityllumazine synthase: EJN92_19385.
7. 6,7-Dimethyl-8-(D-ribityl)lumazine <=> Riboflavin. 2 6,7-Dimethyl-8-(D-ribityl)lumazine <=> Riboflavin + 5-Amino-6-(1-D-ribitylamino)uracil (R00066, EC 2.5.1.9). Catalysed by riboflavin synthase: EJN92_09120.
8. Riboflavin <=> FMN. ATP + Riboflavin <=> ADP + FMN (R00549, EC 2.7.1.26). Catalysed by riboflavin kinase / FMN adenylyltransferase: EJN92_21170.
9. FMN <=> FAD. ATP + FMN <=> Diphosphate + FAD (R00161, EC 2.7.7.2). Catalysed by riboflavin kinase / FMN adenylyltransferase: EJN92_21170.

[Ubiquinone biosynthesis, prokaryotes, chorismate (+ polyprenyl-PP) => ubiquinol (module M00117, complete in this genome)]
1. Chorismate <=> 4-Hydroxybenzoate. 4-Hydroxybenzoate + Pyruvate <=> Chorismate (R01302, EC 4.1.3.40). Catalysed by chorismate lyase: EJN92_14575.
2. 4-Hydroxybenzoate + all-trans-Polyprenyl diphosphate <=> 4-Hydroxy-3-polyprenylbenzoate. all-trans-Polyprenyl diphosphate + 4-Hydroxybenzoate <=> 4-Hydroxy-3-polyprenylbenzoate + Diphosphate (R05000, EC 2.5.1.39). Catalysed by 4-hydroxybenzoate polyprenyltransferase: EJN92_13395.
3. 4-Hydroxy-3-polyprenylbenzoate <=> 2-Polyprenylphenol. 2-Polyprenylphenol + CO2 <=> 4-Hydroxy-3-polyprenylbenzoate (R04985, EC 4.1.1.98). Catalysed by 4-hydroxy-3-polyprenylbenzoate decarboxylase: EJN92_19415; flavin prenyltransferase: EJN92_12305.
4. 2-Polyprenylphenol <=> 2-Polyprenyl-6-hydroxyphenol. 2-Polyprenylphenol + NADPH + H+ + Oxygen <=> 2-Polyprenyl-6-hydroxyphenol + NADP+ + H2O (R08768, EC 1.14.13.240). Catalysed by 2-polyprenylphenol 6-hydroxylase: EJN92_12390.
5. 2-Polyprenyl-6-hydroxyphenol <=> 2-Polyprenyl-6-methoxyphenol. 2-Polyprenyl-6-hydroxyphenol + S-Adenosyl-L-methionine <=> 2-Polyprenyl-6-methoxyphenol + S-Adenosyl-L-homocysteine (R08769, EC 2.1.1.222). Catalysed by 2-polyprenyl-6-hydroxyphenyl methylase / 3-demethylubiquinone-9 3-methyltransferase: ubiG (EJN92_13935).
6. 2-Polyprenyl-6-methoxyphenol <=> 2-Methoxy-6-all-trans-polyprenyl-1,4-benzoquinol. 2-Polyprenyl-6-methoxyphenol + Oxygen <=> 2-Methoxy-6-all-trans-polyprenyl-1,4-benzoquinol + H2O (R12658, EC 1.14.13.-). Catalysed by 2-octaprenyl-6-methoxyphenol hydroxylase: EJN92_13660.
7. 2-Methoxy-6-all-trans-polyprenyl-1,4-benzoquinol <=> 5-Methoxy-2-methyl-3-(all-trans-polyprenyl)benzene-1,4-diol. S-Adenosyl-L-methionine + 2-Methoxy-6-all-trans-polyprenyl-1,4-benzoquinol <=> S-Adenosyl-L-homocysteine + 5-Methoxy-2-methyl-3-(all-trans-polyprenyl)benzene-1,4-diol (R09737, EC 2.1.1.201). Catalysed by demethylmenaquinone methyltransferase / 2-methoxy-6-polyprenyl-1,4-benzoquinol methylase: EJN92_07930, ubiE (EJN92_12560).
8. 5-Methoxy-2-methyl-3-(all-trans-polyprenyl)benzene-1,4-diol <=> 3-Demethylubiquinol. 5-Methoxy-2-methyl-3-(all-trans-polyprenyl)benzene-1,4-diol + Reduced acceptor + Oxygen <=> 3-Demethylubiquinol + Acceptor + H2O (R12067, EC 1.14.99.60). Catalysed by 3-demethoxyubiquinol 3-hydroxylase: coq7 (EJN92_04720).
9. 3-Demethylubiquinol <=> Ubiquinol. S-Adenosyl-L-methionine + 3-Demethylubiquinol <=> S-Adenosyl-L-homocysteine + Ubiquinol (R12657, EC 2.1.1.64). Catalysed by 2-polyprenyl-6-hydroxyphenyl methylase / 3-demethylubiquinone-9 3-methyltransferase: ubiG.

[Siroheme biosynthesis, glutamyl-tRNA => siroheme (module M00846, complete in this genome)]
1. L-Glutamyl-tRNA(Glu) <=> (S)-4-Amino-5-oxopentanoate. Reaction R04109 (EJN92_12350), as in step 2 of module M00121.
2. (S)-4-Amino-5-oxopentanoate <=> 5-Aminolevulinate. Reaction R02272 (hemL, EJN92_20305), as in step 3 of module M00121.
3. 5-Aminolevulinate <=> Porphobilinogen. Reaction R00036 (hemB), as in step 4 of module M00121.
4. Porphobilinogen <=> Hydroxymethylbilane. Reaction R00084 (EJN92_18335), as in step 5 of module M00121.
5. Hydroxymethylbilane <=> Uroporphyrinogen III. Reaction R03165 (EJN92_18340), as in step 6 of module M00121.
6. Uroporphyrinogen III <=> Precorrin 2. 2 S-Adenosyl-L-methionine + Uroporphyrinogen III <=> 2 S-Adenosyl-L-homocysteine + Precorrin 2 (R03194, EC 2.1.1.107). Catalysed by uroporphyrin-III C-methyltransferase / precorrin-2 dehydrogenase / sirohydrochlorin ferrochelatase: cobA (EJN92_06360); uroporphyrin-III C-methyltransferase: cobA (EJN92_03145); uroporphyrin-III C-methyltransferase: EJN92_18345.
7. Precorrin 2 <=> Sirohydrochlorin. Precorrin 2 + NAD+ <=> Sirohydrochlorin + NADH + H+ (R03947, EC 1.3.1.76). Catalysed by uroporphyrin-III C-methyltransferase / precorrin-2 dehydrogenase / sirohydrochlorin ferrochelatase: cobA.
8. Sirohydrochlorin <=> Siroheme. Siroheme + 2 H+ <=> Fe2+ + Sirohydrochlorin (R02864, EC 4.99.1.4). Catalysed by uroporphyrin-III C-methyltransferase / precorrin-2 dehydrogenase / sirohydrochlorin ferrochelatase: cobA.

[Ubiquinone biosynthesis, O2-independent, prokaryotes, chorismate (+ polyprenyl-PP) => ubiquinol (module M00989, complete in this genome)]
1. Chorismate <=> 4-Hydroxybenzoate. Reaction R01302 (EJN92_14575), as in step 1 of module M00117.
2. 4-Hydroxybenzoate + all-trans-Polyprenyl diphosphate <=> 4-Hydroxy-3-polyprenylbenzoate. Reaction R05000 (EJN92_13395), as in step 2 of module M00117.
3. 4-Hydroxy-3-polyprenylbenzoate <=> 2-Polyprenylphenol. Reaction R04985 (EJN92_19415, EJN92_12305), as in step 3 of module M00117.
4. 2-Polyprenylphenol <=> 2-Polyprenyl-6-hydroxyphenol. 2-Polyprenylphenol + Prephenate + Acceptor <=> 2-Polyprenyl-6-hydroxyphenol + Phenylpyruvate + CO2 + Reduced acceptor (R13439, EC 1.97.1.15). Catalysed by 2-(all-trans-polyprenyl)phenol 6-hydroxylase (prephenate) UbiU: EJN92_20585; 2-(all-trans-polyprenyl)phenol 6-hydroxylase (prephenate) UbiV: EJN92_20580.
5. 2-Polyprenyl-6-hydroxyphenol <=> 2-Polyprenyl-6-methoxyphenol. Reaction R08769 (ubiG), as in step 5 of module M00117.
6. 2-Polyprenyl-6-methoxyphenol <=> 2-Methoxy-6-all-trans-polyprenyl-1,4-benzoquinol. 2-Polyprenyl-6-methoxyphenol + Prephenate + Acceptor <=> 2-Methoxy-6-all-trans-polyprenyl-1,4-benzoquinol + Phenylpyruvate + CO2 + Reduced acceptor (R13440, EC 1.97.1.15). Catalysed by 2-(all-trans-polyprenyl)phenol 6-hydroxylase (prephenate) UbiU: EJN92_20585; 2-(all-trans-polyprenyl)phenol 6-hydroxylase (prephenate) UbiV: EJN92_20580.
7. 2-Methoxy-6-all-trans-polyprenyl-1,4-benzoquinol <=> 5-Methoxy-2-methyl-3-(all-trans-polyprenyl)benzene-1,4-diol. Reaction R09737 (EJN92_07930, ubiE), as in step 7 of module M00117.
8. 5-Methoxy-2-methyl-3-(all-trans-polyprenyl)benzene-1,4-diol <=> 3-Demethylubiquinol. 5-Methoxy-2-methyl-3-(all-trans-polyprenyl)benzene-1,4-diol + Prephenate + Acceptor <=> 3-Demethylubiquinol + Phenylpyruvate + CO2 + Reduced acceptor (R13441, EC 1.97.1.15). Catalysed by 2-(all-trans-polyprenyl)phenol 6-hydroxylase (prephenate) UbiU: EJN92_20585; 2-(all-trans-polyprenyl)phenol 6-hydroxylase (prephenate) UbiV: EJN92_20580.
9. 3-Demethylubiquinol <=> Ubiquinol. Reaction R12657 (ubiG), as in step 9 of module M00117.

[Shikimate pathway, phosphoenolpyruvate + erythrose-4P => chorismate (module M00022, complete in this genome)]
1. Phosphoenolpyruvate + D-Erythrose 4-phosphate <=> 2-Dehydro-3-deoxy-D-arabino-heptonate 7-phosphate. Phosphoenolpyruvate + D-Erythrose 4-phosphate + H2O <=> 2-Dehydro-3-deoxy-D-arabino-heptonate 7-phosphate + Orthophosphate (R01826, EC 2.5.1.54). Catalysed by 3-deoxy-7-phosphoheptulonate synthase: EJN92_11590, EJN92_16630.
2. 2-Dehydro-3-deoxy-D-arabino-heptonate 7-phosphate <=> 3-Dehydroquinate. 2-Dehydro-3-deoxy-D-arabino-heptonate 7-phosphate <=> 3-Dehydroquinate + Orthophosphate (R03083, EC 4.2.3.4). Catalysed by shikimate kinase / 3-dehydroquinate synthase: EJN92_05165.
3. 3-Dehydroquinate <=> 3-Dehydroshikimate. 3-Dehydroquinate <=> 3-Dehydroshikimate + H2O (R03084, EC 4.2.1.10). Catalysed by 3-dehydroquinate dehydratase II: aroQ (EJN92_14550).
4. 3-Dehydroshikimate <=> Shikimate. Shikimate + NADP+ <=> 3-Dehydroshikimate + NADPH + H+ (R02413, EC 1.1.1.25). Catalysed by shikimate dehydrogenase: EJN92_14590.
5. Shikimate <=> Shikimate 3-phosphate. ATP + Shikimate <=> ADP + Shikimate 3-phosphate (R02412, EC 2.7.1.71). Catalysed by shikimate kinase / 3-dehydroquinate synthase: EJN92_05165.
6. Shikimate 3-phosphate <=> 5-O-(1-Carboxyvinyl)-3-phosphoshikimate. Phosphoenolpyruvate + Shikimate 3-phosphate <=> Orthophosphate + 5-O-(1-Carboxyvinyl)-3-phosphoshikimate (R03460, EC 2.5.1.19). Catalysed by 3-phosphoshikimate 1-carboxyvinyltransferase: aroA (EJN92_13965).
7. 5-O-(1-Carboxyvinyl)-3-phosphoshikimate <=> Chorismate. 5-O-(1-Carboxyvinyl)-3-phosphoshikimate <=> Chorismate + Orthophosphate (R01714, EC 4.2.3.5). Catalysed by chorismate synthase: EJN92_01190.

[Tryptophan biosynthesis, chorismate => tryptophan (module M00023, complete in this genome)]
1. Chorismate <=> Anthranilate. Chorismate + Ammonia <=> Anthranilate + Pyruvate + H2O (R00985, EC 4.1.3.27). Catalysed by anthranilate synthase component I: EJN92_12430; anthranilate synthase component II: EJN92_12425. Alternatively: Chorismate + L-Glutamine <=> Anthranilate + Pyruvate + L-Glutamate (R00986, EC 4.1.3.27). Catalysed by anthranilate synthase component I: EJN92_12430; anthranilate synthase component II: EJN92_12425.
2. Anthranilate <=> N-(5-Phospho-D-ribosyl)anthranilate. N-(5-Phospho-D-ribosyl)anthranilate + Diphosphate <=> Anthranilate + 5-Phospho-alpha-D-ribose 1-diphosphate (R01073, EC 2.4.2.18). Catalysed by anthranilate phosphoribosyltransferase: trpD (EJN92_12420).
3. N-(5-Phospho-D-ribosyl)anthranilate <=> 1-(2-Carboxyphenylamino)-1-deoxy-D-ribulose 5-phosphate (R03509, EC 5.3.1.24). Catalysed by phosphoribosylanthranilate isomerase: EJN92_18080.
4. 1-(2-Carboxyphenylamino)-1-deoxy-D-ribulose 5-phosphate <=> Indoleglycerol phosphate. 1-(2-Carboxyphenylamino)-1-deoxy-D-ribulose 5-phosphate <=> Indoleglycerol phosphate + CO2 + H2O (R03508, EC 4.1.1.48). Catalysed by indole-3-glycerol phosphate synthase: trpC (EJN92_12415).
5. Indoleglycerol phosphate <=> L-Tryptophan. L-Serine + Indoleglycerol phosphate <=> L-Tryptophan + D-Glyceraldehyde 3-phosphate + H2O (R02722, EC 4.2.1.20). Catalysed by tryptophan synthase alpha chain: EJN92_18090; tryptophan synthase beta chain: trpB (EJN92_18085).

[Glyoxylate cycle (module M00012, complete in this genome)]
1. Acetyl-CoA + Oxaloacetate <=> Citrate. Citrate + CoA <=> Acetyl-CoA + H2O + Oxaloacetate (R00351, EC 2.3.3.1, 2.3.3.5). Catalysed by citrate synthase: EJN92_06380, gltA (EJN92_18535); 2-methylcitrate synthase: EJN92_03225.
2. Citrate <=> cis-Aconitate. Citrate <=> cis-Aconitate + H2O (R01325, EC 4.2.1.3). Catalysed by aconitate hydratase 2 / 2-methylisocitrate dehydratase: acnB (EJN92_07580).
3. cis-Aconitate <=> Isocitrate. Isocitrate <=> cis-Aconitate + H2O (R01900, EC 4.2.1.3). Catalysed by aconitate hydratase 2 / 2-methylisocitrate dehydratase: acnB.
4. Isocitrate <=> Glyoxylate. Isocitrate <=> Succinate + Glyoxylate (R00479, EC 4.1.3.1). Catalysed by isocitrate/methylisocitrate lyase: EJN92_07685, aceA (EJN92_18075).
5. Acetyl-CoA + Glyoxylate <=> (S)-Malate. (S)-Malate + CoA <=> Acetyl-CoA + H2O + Glyoxylate (R00472, EC 2.3.3.9). Catalysed by malate synthase: EJN92_17270.
6. (S)-Malate <=> Oxaloacetate. (S)-Malate + NAD+ <=> Oxaloacetate + NADH + H+ (R00342, EC 1.1.1.37). Catalysed by malate dehydrogenase: EJN92_18500.

[Threonine biosynthesis, aspartate => homoserine => threonine (module M00018, complete in this genome)]
1. L-Aspartate <=> 4-Phospho-L-aspartate. ATP + L-Aspartate <=> ADP + 4-Phospho-L-aspartate (R00480, EC 2.7.2.4). Catalysed by aspartate kinase: EJN92_10090, EJN92_20675.
2. 4-Phospho-L-aspartate <=> L-Aspartate 4-semialdehyde. L-Aspartate 4-semialdehyde + Orthophosphate + NADP+ <=> 4-Phospho-L-aspartate + NADPH + H+ (R02291, EC 1.2.1.11). Catalysed by aspartate-semialdehyde dehydrogenase: asd (EJN92_01165).
3. L-Aspartate 4-semialdehyde <=> L-Homoserine. L-Homoserine + NAD+ <=> L-Aspartate 4-semialdehyde + NADH + H+ (R01773, EC 1.1.1.3). Catalysed by homoserine dehydrogenase: EJN92_17390; bifunctional aspartokinase / homoserine dehydrogenase 1: EJN92_10090. Alternatively: L-Homoserine + NADP+ <=> L-Aspartate 4-semialdehyde + NADPH + H+ (R01775, EC 1.1.1.3). Catalysed by homoserine dehydrogenase: EJN92_17390; bifunctional aspartokinase / homoserine dehydrogenase 1: EJN92_10090.
4. L-Homoserine <=> O-Phospho-L-homoserine. ATP + L-Homoserine <=> ADP + O-Phospho-L-homoserine (R01771, EC 2.7.1.39). Catalysed by homoserine kinase type II: EJN92_05765.
5. O-Phospho-L-homoserine <=> L-Threonine. O-Phospho-L-homoserine + H2O <=> L-Threonine + Orthophosphate (R01466, EC 4.2.3.1). Catalysed by threonine synthase: EJN92_20165.

[Leucine biosynthesis, 2-oxoisovalerate => 2-oxoisocaproate (module M00432, complete in this genome)]
1. 3-Methyl-2-oxobutanoic acid + Acetyl-CoA <=> alpha-Isopropylmalate. alpha-Isopropylmalate + CoA <=> Acetyl-CoA + 3-Methyl-2-oxobutanoic acid + H2O (R01213, EC 2.3.3.13). Catalysed by 2-isopropylmalate synthase: EJN92_01720, leuA (EJN92_21315).
2. alpha-Isopropylmalate <=> (2R,3S)-3-Isopropylmalate. alpha-Isopropylmalate <=> 2-Isopropylmaleate + H2O (R03968, EC 4.2.1.33). Catalysed by 3-isopropylmalate/(R)-2-methylmalate dehydratase large subunit: leuC (EJN92_01185); 3-isopropylmalate/(R)-2-methylmalate dehydratase small subunit: leuD (EJN92_01175). Then: (2R,3S)-3-Isopropylmalate <=> 2-Isopropylmaleate + H2O (R04001, EC 4.2.1.33). Catalysed by 3-isopropylmalate/(R)-2-methylmalate dehydratase large subunit: leuC; 3-isopropylmalate/(R)-2-methylmalate dehydratase small subunit: leuD.
3. (2R,3S)-3-Isopropylmalate => 4-Methyl-2-oxopentanoate. (2R,3S)-3-Isopropylmalate + NAD+ <=> (2S)-2-Isopropyl-3-oxosuccinate + NADH + H+ (R04426, EC 1.1.1.85). Catalysed by 3-isopropylmalate dehydrogenase: leuB (EJN92_01170). Then: 4-Methyl-2-oxopentanoate + CO2 <=> (2S)-2-Isopropyl-3-oxosuccinate (R01652). Non-enzymatic.

[dTDP-L-Rha biosynthesis, Glc-1P => dTDP-L-Rha (module M00793, complete in this genome)]
1. D-Glucose 1-phosphate <=> dTDP-glucose. dTTP + D-Glucose 1-phosphate <=> Diphosphate + dTDP-glucose (R02328, EC 2.7.7.24). Catalysed by glucose-1-phosphate thymidylyltransferase: rfbA (EJN92_06760).
2. dTDP-glucose <=> dTDP-4-oxo-6-deoxy-D-glucose. dTDP-glucose <=> dTDP-4-oxo-6-deoxy-D-glucose + H2O (R06513, EC 4.2.1.46). Catalysed by dTDP-glucose 4,6-dehydratase: rfbB (EJN92_06750).
3. dTDP-4-oxo-6-deoxy-D-glucose <=> dTDP-4-dehydro-beta-L-rhamnose (R06514, EC 5.1.3.13). Catalysed by dTDP-4-dehydrorhamnose 3,5-epimerase: rfbC (EJN92_06765).
4. dTDP-4-dehydro-beta-L-rhamnose <=> dTDP-L-rhamnose. dTDP-L-rhamnose + NADP+ <=> dTDP-4-dehydro-beta-L-rhamnose + NADPH + H+ (R02777, EC 1.1.1.133). Catalysed by dTDP-4-dehydrorhamnose reductase: EJN92_06755.

[Phenylalanine biosynthesis, chorismate => phenylpyruvate => phenylalanine (module M00024, complete in this genome)]
1. Chorismate <=> Prephenate (R01715, EC 5.4.99.5). Catalysed by chorismate mutase / prephenate dehydratase: pheA (EJN92_13955).
2. Prephenate <=> Phenylpyruvate. Prephenate <=> Phenylpyruvate + H2O + CO2 (R01373, EC 4.2.1.51). Catalysed by chorismate mutase / prephenate dehydratase: pheA.
3. Phenylpyruvate <=> L-Phenylalanine. L-Phenylalanine + 2-Oxoglutarate <=> Phenylpyruvate + L-Glutamate (R00694, EC 2.6.1.57, 2.6.1.9). Catalysed by histidinol-phosphate aminotransferase: EJN92_12175; aromatic-amino-acid transaminase: EJN92_01770, EJN92_16720.

[Cysteine biosynthesis, serine => cysteine (module M00021, complete in this genome)]
1. L-Serine <=> O-Acetyl-L-serine. L-Serine + Acetyl-CoA <=> O-Acetyl-L-serine + CoA (R00586, EC 2.3.1.30). Catalysed by serine O-acetyltransferase: cysE (EJN92_00495), EJN92_02270, EJN92_02280.
2. O-Acetyl-L-serine + Hydrogen sulfide <=> L-Cysteine. O-Acetyl-L-serine + Hydrogen sulfide <=> L-Cysteine + Acetate (R00897, EC 2.5.1.47). Catalysed by cysteine synthase: cysK (EJN92_18480).

[C5 isoprenoid biosynthesis, non-mevalonate pathway (module M00096, partly present)]
1. D-Glyceraldehyde 3-phosphate + Pyruvate <=> 1-Deoxy-D-xylulose 5-phosphate. Pyruvate + D-Glyceraldehyde 3-phosphate <=> 1-Deoxy-D-xylulose 5-phosphate + CO2 (R05636, EC 2.2.1.7). Catalysed by 1-deoxy-D-xylulose-5-phosphate synthase: EJN92_13305.
2. 1-Deoxy-D-xylulose 5-phosphate <=> 2-C-Methyl-D-erythritol 4-phosphate. 2-C-Methyl-D-erythritol 4-phosphate + NADP+ <=> 1-Deoxy-D-xylulose 5-phosphate + NADPH + H+ (R05688, EC 1.1.1.267). Catalysed by 1-deoxy-D-xylulose-5-phosphate reductoisomerase: EJN92_17510.
